Pathway: Fatty acid metabolism - Alloalcanivorax xenomutans
KEGG pathway axe01212
Organism: Alloalcanivorax xenomutans (Prokaryotes > Bacteria > other Gammaproteobacteria > Alloalcanivorax)
Projected from a reference pathway through KEGG orthologs, so not all of it need apply to this organism.
Class: Pathway map

## Fatty acid biosynthesis, elongation (module M00083, complete in this genome)
1) Acetyl-[acyl-carrier protein] + Malonyl-[acyl-carrier protein] => Acetoacetyl-[acp]. Acetyl-[acyl-carrier protein] + Malonyl-[acyl-carrier protein] <=> Acetoacetyl-[acp] + CO2 + Acyl-carrier protein (R04355, EC 2.3.1.179, 2.3.1.41). Catalysed by 3-oxoacyl-[acyl-carrier-protein] synthase I: P40_07220; 3-oxoacyl-[acyl-carrier-protein] synthase II: P40_13185.
2) Acetoacetyl-[acp] => (3R)-3-Hydroxybutanoyl-[acyl-carrier protein]. (3R)-3-Hydroxybutanoyl-[acyl-carrier protein] + NADP+ <=> Acetoacetyl-[acp] + NADPH + H+ (R04533, EC 1.1.1.100). Catalysed by 3-oxoacyl-[acyl-carrier protein] reductase: P40_06375, fabG (P40_06785), P40_07410, P40_09620, P40_09865, P40_11585, fabG (P40_13195), P40_15215, P40_16530.
3) (3R)-3-Hydroxybutanoyl-[acyl-carrier protein] => But-2-enoyl-[acyl-carrier protein]. (3R)-3-Hydroxybutanoyl-[acyl-carrier protein] <=> But-2-enoyl-[acyl-carrier protein] + H2O (R04428, EC 4.2.1.59). Catalysed by 3-hydroxyacyl-[acyl-carrier protein] dehydratase / trans-2-decenoyl-[acyl-carrier protein] isomerase: P40_07225; 3-hydroxyacyl-[acyl-carrier-protein] dehydratase: P40_09210.
4) But-2-enoyl-[acyl-carrier protein] => Butyryl-[acp]. Butyryl-[acp] + NAD+ <=> But-2-enoyl-[acyl-carrier protein] + NADH + H+ (R04429, EC 1.3.1.9). Catalysed by enoyl-[acyl-carrier protein] reductase I: P40_11410. Alternatively: Butyryl-[acp] + NADP+ <=> But-2-enoyl-[acyl-carrier protein] + NADPH + H+ (R04430, EC 1.3.1.10). Catalysed by enoyl-[acyl-carrier protein] reductase I: P40_11410.
5) Butyryl-[acp] + Malonyl-[acyl-carrier protein] => 3-Oxohexanoyl-[acp]. Butyryl-[acp] + Malonyl-[acyl-carrier protein] <=> 3-Oxohexanoyl-[acp] + CO2 + Acyl-carrier protein (R04952, EC 2.3.1.179, 2.3.1.41). Catalysed by 3-oxoacyl-[acyl-carrier-protein] synthase I: P40_07220; 3-oxoacyl-[acyl-carrier-protein] synthase II: P40_13185.
6) 3-Oxohexanoyl-[acp] => (3R)-3-Hydroxyhexanoyl-[acyl-carrier protein]. (3R)-3-Hydroxyhexanoyl-[acyl-carrier protein] + NADP+ <=> 3-Oxohexanoyl-[acp] + NADPH + H+ (R04953, EC 1.1.1.100). Catalysed by 3-oxoacyl-[acyl-carrier protein] reductase: P40_06375, fabG, P40_07410, P40_09620, P40_09865, P40_11585, P40_15215, P40_16530.
7) (3R)-3-Hydroxyhexanoyl-[acyl-carrier protein] => trans-Hex-2-enoyl-[acp]. (3R)-3-Hydroxyhexanoyl-[acyl-carrier protein] <=> trans-Hex-2-enoyl-[acp] + H2O (R04954, EC 4.2.1.59). Catalysed by 3-hydroxyacyl-[acyl-carrier protein] dehydratase / trans-2-decenoyl-[acyl-carrier protein] isomerase: P40_07225; 3-hydroxyacyl-[acyl-carrier-protein] dehydratase: P40_09210.
8) trans-Hex-2-enoyl-[acp] => Hexanoyl-[acp]. Hexanoyl-[acp] + NAD+ <=> trans-Hex-2-enoyl-[acp] + NADH + H+ (R04955, EC 1.3.1.9). Catalysed by enoyl-[acyl-carrier protein] reductase I: P40_11410. Alternatively: Hexanoyl-[acp] + NADP+ <=> trans-Hex-2-enoyl-[acp] + NADPH + H+ (R04956, EC 1.3.1.10). Catalysed by enoyl-[acyl-carrier protein] reductase I: P40_11410.
9) Hexanoyl-[acp] + Malonyl-[acyl-carrier protein] => 3-Oxooctanoyl-[acp]. Hexanoyl-[acp] + Malonyl-[acyl-carrier protein] <=> 3-Oxooctanoyl-[acp] + CO2 + Acyl-carrier protein (R04957, EC 2.3.1.179, 2.3.1.41). Catalysed by 3-oxoacyl-[acyl-carrier-protein] synthase I: P40_07220; 3-oxoacyl-[acyl-carrier-protein] synthase II: P40_13185.
10) 3-Oxooctanoyl-[acp] => (3R)-3-Hydroxyoctanoyl-[acyl-carrier protein]. (3R)-3-Hydroxyoctanoyl-[acyl-carrier protein] + NADP+ <=> 3-Oxooctanoyl-[acp] + NADPH + H+ (R04536, EC 1.1.1.100). Catalysed by 3-oxoacyl-[acyl-carrier protein] reductase: P40_06375, fabG, P40_07410, P40_09620, P40_09865, P40_11585, P40_15215, P40_16530.
11) (3R)-3-Hydroxyoctanoyl-[acyl-carrier protein] => trans-Oct-2-enoyl-[acp]. (3R)-3-Hydroxyoctanoyl-[acyl-carrier protein] <=> trans-Oct-2-enoyl-[acp] + H2O (R04537, EC 4.2.1.59). Catalysed by 3-hydroxyacyl-[acyl-carrier protein] dehydratase / trans-2-decenoyl-[acyl-carrier protein] isomerase: P40_07225; 3-hydroxyacyl-[acyl-carrier-protein] dehydratase: P40_09210.
12) trans-Oct-2-enoyl-[acp] => Octanoyl-[acp]. Octanoyl-[acp] + NAD+ <=> trans-Oct-2-enoyl-[acp] + NADH + H+ (R04958, EC 1.3.1.9). Catalysed by enoyl-[acyl-carrier protein] reductase I: P40_11410. Alternatively: Octanoyl-[acp] + NADP+ <=> trans-Oct-2-enoyl-[acp] + NADPH + H+ (R04959, EC 1.3.1.10). Catalysed by enoyl-[acyl-carrier protein] reductase I: P40_11410.
13) Octanoyl-[acp] + Malonyl-[acyl-carrier protein] => 3-Oxodecanoyl-[acp]. Octanoyl-[acp] + Malonyl-[acyl-carrier protein] <=> 3-Oxodecanoyl-[acp] + CO2 + Acyl-carrier protein (R04960, EC 2.3.1.179, 2.3.1.41). Catalysed by 3-oxoacyl-[acyl-carrier-protein] synthase I: P40_07220; 3-oxoacyl-[acyl-carrier-protein] synthase II: P40_13185.
14) 3-Oxodecanoyl-[acp] => (3R)-3-Hydroxydecanoyl-[acyl-carrier protein]. (3R)-3-Hydroxydecanoyl-[acyl-carrier protein] + NADP+ <=> 3-Oxodecanoyl-[acp] + NADPH (R04534, EC 1.1.1.100). Catalysed by 3-oxoacyl-[acyl-carrier protein] reductase: P40_06375, fabG, P40_07410, P40_09620, P40_09865, P40_11585, P40_15215, P40_16530.
15) (3R)-3-Hydroxydecanoyl-[acyl-carrier protein] => trans-Dec-2-enoyl-[acp]. (3R)-3-Hydroxydecanoyl-[acyl-carrier protein] <=> trans-Dec-2-enoyl-[acp] + H2O (R04535, EC 4.2.1.59). Catalysed by 3-hydroxyacyl-[acyl-carrier protein] dehydratase / trans-2-decenoyl-[acyl-carrier protein] isomerase: P40_07225; 3-hydroxyacyl-[acyl-carrier-protein] dehydratase: P40_09210.
16) trans-Dec-2-enoyl-[acp] => Decanoyl-[acp]. Decanoyl-[acp] + NAD+ <=> trans-Dec-2-enoyl-[acp] + NADH + H+ (R04961, EC 1.3.1.9). Catalysed by enoyl-[acyl-carrier protein] reductase I: P40_11410. Alternatively: Decanoyl-[acp] + NADP+ <=> trans-Dec-2-enoyl-[acp] + NADPH + H+ (R04962, EC 1.3.1.10). Catalysed by enoyl-[acyl-carrier protein] reductase I: P40_11410.
17) Decanoyl-[acp] + Malonyl-[acyl-carrier protein] => 3-Oxododecanoyl-[acp]. Decanoyl-[acp] + Malonyl-[acyl-carrier protein] <=> 3-Oxododecanoyl-[acp] + CO2 + Acyl-carrier protein (R04963, EC 2.3.1.179, 2.3.1.41). Catalysed by 3-oxoacyl-[acyl-carrier-protein] synthase I: P40_07220; 3-oxoacyl-[acyl-carrier-protein] synthase II: P40_13185.
18) 3-Oxododecanoyl-[acp] => (3R)-3-Hydroxydodecanoyl-[acyl-carrier protein]. (3R)-3-Hydroxydodecanoyl-[acyl-carrier protein] + NADP+ <=> 3-Oxododecanoyl-[acp] + NADPH + H+ (R04964, EC 1.1.1.100). Catalysed by 3-oxoacyl-[acyl-carrier protein] reductase: P40_06375, fabG, P40_07410, P40_09620, P40_09865, P40_11585, P40_15215, P40_16530.
19) (3R)-3-Hydroxydodecanoyl-[acyl-carrier protein] => trans-Dodec-2-enoyl-[acp]. (3R)-3-Hydroxydodecanoyl-[acyl-carrier protein] <=> trans-Dodec-2-enoyl-[acp] + H2O (R04965, EC 4.2.1.59). Catalysed by 3-hydroxyacyl-[acyl-carrier protein] dehydratase / trans-2-decenoyl-[acyl-carrier protein] isomerase: P40_07225; 3-hydroxyacyl-[acyl-carrier-protein] dehydratase: P40_09210.
20) trans-Dodec-2-enoyl-[acp] => Dodecanoyl-[acyl-carrier protein]. Dodecanoyl-[acyl-carrier protein] + NAD+ <=> trans-Dodec-2-enoyl-[acp] + NADH + H+ (R04724, EC 1.3.1.9). Catalysed by enoyl-[acyl-carrier protein] reductase I: P40_11410. Alternatively: Dodecanoyl-[acyl-carrier protein] + NADP+ <=> trans-Dodec-2-enoyl-[acp] + NADPH + H+ (R04725, EC 1.3.1.10). Catalysed by enoyl-[acyl-carrier protein] reductase I: P40_11410.
21) Dodecanoyl-[acyl-carrier protein] + Malonyl-[acyl-carrier protein] => 3-Oxotetradecanoyl-[acp]. Dodecanoyl-[acyl-carrier protein] + Malonyl-[acyl-carrier protein] <=> 3-Oxotetradecanoyl-[acp] + CO2 + Acyl-carrier protein (R04726, EC 2.3.1.179, 2.3.1.41). Catalysed by 3-oxoacyl-[acyl-carrier-protein] synthase I: P40_07220; 3-oxoacyl-[acyl-carrier-protein] synthase II: P40_13185.
22) 3-Oxotetradecanoyl-[acp] => (3R)-3-Hydroxytetradecanoyl-[acyl-carrier protein]. (3R)-3-Hydroxytetradecanoyl-[acyl-carrier protein] + NADP+ <=> 3-Oxotetradecanoyl-[acp] + NADPH + H+ (R04566, EC 1.1.1.100). Catalysed by 3-oxoacyl-[acyl-carrier protein] reductase: P40_06375, fabG, P40_07410, P40_09620, P40_09865, P40_11585, P40_15215, P40_16530.
23) (3R)-3-Hydroxytetradecanoyl-[acyl-carrier protein] => trans-Tetradec-2-enoyl-[acp]. (3R)-3-Hydroxytetradecanoyl-[acyl-carrier protein] <=> trans-Tetradec-2-enoyl-[acp] + H2O (R04568, EC 4.2.1.59). Catalysed by 3-hydroxyacyl-[acyl-carrier protein] dehydratase / trans-2-decenoyl-[acyl-carrier protein] isomerase: P40_07225; 3-hydroxyacyl-[acyl-carrier-protein] dehydratase: P40_09210.
24) trans-Tetradec-2-enoyl-[acp] => Tetradecanoyl-[acp]. Tetradecanoyl-[acp] + NAD+ <=> trans-Tetradec-2-enoyl-[acp] + NADH + H+ (R04966, EC 1.3.1.9). Catalysed by enoyl-[acyl-carrier protein] reductase I: P40_11410. Alternatively: Tetradecanoyl-[acp] + NADP+ <=> trans-Tetradec-2-enoyl-[acp] + NADPH + H+ (R04967, EC 1.3.1.10). Catalysed by enoyl-[acyl-carrier protein] reductase I: P40_11410.
25) Tetradecanoyl-[acp] + Malonyl-[acyl-carrier protein] => 3-Oxohexadecanoyl-[acp]. Tetradecanoyl-[acp] + Malonyl-[acyl-carrier protein] <=> 3-Oxohexadecanoyl-[acp] + CO2 + Acyl-carrier protein (R04968, EC 2.3.1.179, 2.3.1.41). Catalysed by 3-oxoacyl-[acyl-carrier-protein] synthase I: P40_07220; 3-oxoacyl-[acyl-carrier-protein] synthase II: P40_13185.
26) 3-Oxohexadecanoyl-[acp] => (3R)-3-Hydroxypalmitoyl-[acyl-carrier protein]. (3R)-3-Hydroxypalmitoyl-[acyl-carrier protein] + NADP+ <=> 3-Oxohexadecanoyl-[acp] + NADPH + H+ (R04543, EC 1.1.1.100). Catalysed by 3-oxoacyl-[acyl-carrier protein] reductase: P40_06375, fabG, P40_07410, P40_09620, P40_09865, P40_11585, P40_15215, P40_16530.
27) (3R)-3-Hydroxypalmitoyl-[acyl-carrier protein] => trans-Hexadec-2-enoyl-[acp]. (3R)-3-Hydroxypalmitoyl-[acyl-carrier protein] <=> trans-Hexadec-2-enoyl-[acp] + H2O (R04544, EC 4.2.1.59). Catalysed by 3-hydroxyacyl-[acyl-carrier protein] dehydratase / trans-2-decenoyl-[acyl-carrier protein] isomerase: P40_07225; 3-hydroxyacyl-[acyl-carrier-protein] dehydratase: P40_09210.
28) trans-Hexadec-2-enoyl-[acp] => Hexadecanoyl-[acp]. Hexadecanoyl-[acp] + NAD+ <=> trans-Hexadec-2-enoyl-[acp] + NADH + H+ (R04969, EC 1.3.1.9). Catalysed by enoyl-[acyl-carrier protein] reductase I: P40_11410. Alternatively: Hexadecanoyl-[acp] + NADP+ <=> trans-Hexadec-2-enoyl-[acp] + NADPH + H+ (R04970, EC 1.3.1.10). Catalysed by enoyl-[acyl-carrier protein] reductase I: P40_11410.

## beta-Oxidation (module M00087, complete in this genome)
1) Palmitoyl-CoA => trans-Hexadec-2-enoyl-CoA. Palmitoyl-CoA + FAD <=> trans-Hexadec-2-enoyl-CoA + FADH2 (R01279, EC 1.3.8.7, 1.3.8.8, 1.3.99.-). Catalysed by acyl-CoA dehydrogenase: P40_00610, P40_02230, P40_02685, P40_04490, P40_06830, P40_07640, P40_09615, P40_09645, P40_09890, P40_11635, P40_12000, P40_13950, P40_16635, P40_19175, P40_20530; long-chain-acyl-CoA dehydrogenase: P40_00500, P40_09660, P40_09860, P40_16700; acyl-CoA dehydrogenase: P40_09055.
2) trans-Hexadec-2-enoyl-CoA <=> (S)-3-Hydroxyhexadecanoyl-CoA. (S)-3-Hydroxyhexadecanoyl-CoA <=> trans-Hexadec-2-enoyl-CoA + H2O (R04738, EC 4.2.1.17). Catalysed by 3-hydroxyacyl-CoA dehydrogenase / enoyl-CoA hydratase / 3-hydroxybutyryl-CoA epimerase: P40_13525; 3-hydroxyacyl-CoA dehydrogenase / enoyl-CoA hydratase / 3-hydroxybutyryl-CoA epimerase / enoyl-CoA isomerase: fadB (P40_07025).
3) (S)-3-Hydroxyhexadecanoyl-CoA <=> 3-Oxopalmitoyl-CoA. (S)-3-Hydroxyhexadecanoyl-CoA + NAD+ <=> 3-Oxopalmitoyl-CoA + NADH + H+ (R04737, EC 1.1.1.35). Catalysed by 3-hydroxyacyl-CoA dehydrogenase / enoyl-CoA hydratase / 3-hydroxybutyryl-CoA epimerase: P40_13525; 3-hydroxyacyl-CoA dehydrogenase / enoyl-CoA hydratase / 3-hydroxybutyryl-CoA epimerase / enoyl-CoA isomerase: fadB; 3-hydroxyacyl-CoA dehydrogenase: P40_07825.
4) 3-Oxopalmitoyl-CoA <=> Tetradecanoyl-CoA + Acetyl-CoA. Tetradecanoyl-CoA + Acetyl-CoA <=> CoA + 3-Oxopalmitoyl-CoA (R03991, EC 2.3.1.16). Catalysed by acetyl-CoA acyltransferase: P40_00615, P40_06460, fadA (P40_07020).
5) Tetradecanoyl-CoA => trans-Tetradec-2-enoyl-CoA. Tetradecanoyl-CoA + FAD <=> trans-Tetradec-2-enoyl-CoA + FADH2 (R03990, EC 1.3.8.7, 1.3.8.8, 1.3.99.-). Catalysed by acyl-CoA dehydrogenase: P40_00610, P40_02230, P40_02685, P40_04490, P40_06830, P40_07640, P40_09615, P40_09645, P40_09890, P40_11635, P40_12000, P40_13950, P40_16635, P40_19175, P40_20530; long-chain-acyl-CoA dehydrogenase: P40_00500, P40_09660, P40_09860, P40_16700; acyl-CoA dehydrogenase: P40_09055.
6) trans-Tetradec-2-enoyl-CoA <=> (S)-3-Hydroxytetradecanoyl-CoA. (S)-3-Hydroxytetradecanoyl-CoA <=> trans-Tetradec-2-enoyl-CoA + H2O (R04740, EC 4.2.1.17). Catalysed by 3-hydroxyacyl-CoA dehydrogenase / enoyl-CoA hydratase / 3-hydroxybutyryl-CoA epimerase: P40_13525; 3-hydroxyacyl-CoA dehydrogenase / enoyl-CoA hydratase / 3-hydroxybutyryl-CoA epimerase / enoyl-CoA isomerase: fadB.
7) (S)-3-Hydroxytetradecanoyl-CoA <=> 3-Oxotetradecanoyl-CoA. (S)-3-Hydroxytetradecanoyl-CoA + NAD+ <=> 3-Oxotetradecanoyl-CoA + NADH (R04739, EC 1.1.1.35). Catalysed by 3-hydroxyacyl-CoA dehydrogenase / enoyl-CoA hydratase / 3-hydroxybutyryl-CoA epimerase: P40_13525; 3-hydroxyacyl-CoA dehydrogenase / enoyl-CoA hydratase / 3-hydroxybutyryl-CoA epimerase / enoyl-CoA isomerase: fadB; 3-hydroxyacyl-CoA dehydrogenase: P40_07825.
8) 3-Oxotetradecanoyl-CoA <=> Lauroyl-CoA + Acetyl-CoA. Lauroyl-CoA + Acetyl-CoA <=> CoA + 3-Oxotetradecanoyl-CoA (R03858, EC 2.3.1.16). Catalysed by acetyl-CoA acyltransferase: P40_00615, P40_06460, fadA.
9) Lauroyl-CoA => 2-trans-Dodecenoyl-CoA. Lauroyl-CoA + FAD <=> 2-trans-Dodecenoyl-CoA + FADH2 (R03857, EC 1.3.8.7, 1.3.8.8, 1.3.99.-). Catalysed by acyl-CoA dehydrogenase: P40_00610, P40_02230, P40_02685, P40_04490, P40_06830, P40_07640, P40_09615, P40_09645, P40_09890, P40_11635, P40_12000, P40_13950, P40_16635, P40_19175, P40_20530; long-chain-acyl-CoA dehydrogenase: P40_00500, P40_09660, P40_09860, P40_16700; acyl-CoA dehydrogenase: P40_09055.
10) 2-trans-Dodecenoyl-CoA <=> (S)-3-Hydroxydodecanoyl-CoA. (S)-3-Hydroxydodecanoyl-CoA <=> 2-trans-Dodecenoyl-CoA + H2O (R04170, EC 4.2.1.17). Catalysed by 3-hydroxyacyl-CoA dehydrogenase / enoyl-CoA hydratase / 3-hydroxybutyryl-CoA epimerase: P40_13525; 3-hydroxyacyl-CoA dehydrogenase / enoyl-CoA hydratase / 3-hydroxybutyryl-CoA epimerase / enoyl-CoA isomerase: fadB.
11) (S)-3-Hydroxydodecanoyl-CoA <=> 3-Oxododecanoyl-CoA. (S)-3-Hydroxydodecanoyl-CoA + NAD+ <=> 3-Oxododecanoyl-CoA + NADH + H+ (R04741, EC 1.1.1.35). Catalysed by 3-hydroxyacyl-CoA dehydrogenase / enoyl-CoA hydratase / 3-hydroxybutyryl-CoA epimerase: P40_13525; 3-hydroxyacyl-CoA dehydrogenase / enoyl-CoA hydratase / 3-hydroxybutyryl-CoA epimerase / enoyl-CoA isomerase: fadB; 3-hydroxyacyl-CoA dehydrogenase: P40_07825.
12) 3-Oxododecanoyl-CoA <=> Decanoyl-CoA + Acetyl-CoA. Decanoyl-CoA + Acetyl-CoA <=> CoA + 3-Oxododecanoyl-CoA (R04742, EC 2.3.1.16). Catalysed by acetyl-CoA acyltransferase: P40_00615, P40_06460, fadA.
13) Decanoyl-CoA => trans-Dec-2-enoyl-CoA. Decanoyl-CoA + FAD <=> trans-Dec-2-enoyl-CoA + FADH2 (R04754, EC 1.3.8.7, 1.3.8.8, 1.3.99.-). Catalysed by acyl-CoA dehydrogenase: P40_00610, P40_02230, P40_02685, P40_04490, P40_06830, P40_07640, P40_09615, P40_09645, P40_09890, P40_11635, P40_12000, P40_13950, P40_16635, P40_19175, P40_20530; long-chain-acyl-CoA dehydrogenase: P40_00500, P40_09660, P40_09860, P40_16700; acyl-CoA dehydrogenase: P40_09055.
14) trans-Dec-2-enoyl-CoA <=> (S)-Hydroxydecanoyl-CoA. (S)-Hydroxydecanoyl-CoA <=> trans-Dec-2-enoyl-CoA + H2O (R04744, EC 4.2.1.17). Catalysed by 3-hydroxyacyl-CoA dehydrogenase / enoyl-CoA hydratase / 3-hydroxybutyryl-CoA epimerase: P40_13525; 3-hydroxyacyl-CoA dehydrogenase / enoyl-CoA hydratase / 3-hydroxybutyryl-CoA epimerase / enoyl-CoA isomerase: fadB.
15) (S)-Hydroxydecanoyl-CoA <=> 3-Oxodecanoyl-CoA. (S)-Hydroxydecanoyl-CoA + NAD+ <=> 3-Oxodecanoyl-CoA + NADH + H+ (R04743, EC 1.1.1.35). Catalysed by 3-hydroxyacyl-CoA dehydrogenase: P40_07825.
16) 3-Oxodecanoyl-CoA <=> Octanoyl-CoA + Acetyl-CoA. Octanoyl-CoA + Acetyl-CoA <=> CoA + 3-Oxodecanoyl-CoA (R03778, EC 2.3.1.16). Catalysed by acetyl-CoA acyltransferase: P40_00615, P40_06460, fadA.
17) Octanoyl-CoA => trans-Oct-2-enoyl-CoA. Octanoyl-CoA + FAD <=> trans-Oct-2-enoyl-CoA + FADH2 (R03777, EC 1.3.8.7, 1.3.8.8, 1.3.99.-). Catalysed by acyl-CoA dehydrogenase: P40_00610, P40_02230, P40_02685, P40_04490, P40_06830, P40_07640, P40_09615, P40_09645, P40_09890, P40_11635, P40_12000, P40_13950, P40_16635, P40_19175, P40_20530; long-chain-acyl-CoA dehydrogenase: P40_00500, P40_09660, P40_09860, P40_16700; acyl-CoA dehydrogenase: P40_09055.
18) trans-Oct-2-enoyl-CoA <=> (S)-3-Hydroxyoctanoyl-CoA. (S)-3-Hydroxyoctanoyl-CoA <=> trans-Oct-2-enoyl-CoA + H2O (R04746, EC 4.2.1.17). Catalysed by 3-hydroxyacyl-CoA dehydrogenase / enoyl-CoA hydratase / 3-hydroxybutyryl-CoA epimerase: P40_13525; 3-hydroxyacyl-CoA dehydrogenase / enoyl-CoA hydratase / 3-hydroxybutyryl-CoA epimerase / enoyl-CoA isomerase: fadB.
19) (S)-3-Hydroxyoctanoyl-CoA <=> 3-Oxooctanoyl-CoA. (S)-3-Hydroxyoctanoyl-CoA + NAD+ <=> 3-Oxooctanoyl-CoA + NADH + H+ (R04745, EC 1.1.1.35). Catalysed by 3-hydroxyacyl-CoA dehydrogenase / enoyl-CoA hydratase / 3-hydroxybutyryl-CoA epimerase: P40_13525; 3-hydroxyacyl-CoA dehydrogenase / enoyl-CoA hydratase / 3-hydroxybutyryl-CoA epimerase / enoyl-CoA isomerase: fadB; 3-hydroxyacyl-CoA dehydrogenase: P40_07825.
20) 3-Oxooctanoyl-CoA <=> Hexanoyl-CoA + Acetyl-CoA. Hexanoyl-CoA + Acetyl-CoA <=> CoA + 3-Oxooctanoyl-CoA (R04747, EC 2.3.1.16). Catalysed by acetyl-CoA acyltransferase: P40_00615, P40_06460, fadA.
21) Hexanoyl-CoA => trans-Hex-2-enoyl-CoA. Hexanoyl-CoA + FAD <=> trans-Hex-2-enoyl-CoA + FADH2 (R04751, EC 1.3.8.7, 1.3.8.8, 1.3.99.-). Catalysed by acyl-CoA dehydrogenase: P40_00610, P40_02230, P40_02685, P40_04490, P40_06830, P40_07640, P40_09615, P40_09645, P40_09890, P40_11635, P40_12000, P40_13950, P40_16635, P40_19175, P40_20530; long-chain-acyl-CoA dehydrogenase: P40_00500, P40_09660, P40_09860, P40_16700; acyl-CoA dehydrogenase: P40_09055.
22) trans-Hex-2-enoyl-CoA <=> (S)-Hydroxyhexanoyl-CoA. (S)-Hydroxyhexanoyl-CoA <=> trans-Hex-2-enoyl-CoA + H2O (R04749, EC 4.2.1.17). Catalysed by 3-hydroxyacyl-CoA dehydrogenase / enoyl-CoA hydratase / 3-hydroxybutyryl-CoA epimerase: P40_13525; 3-hydroxyacyl-CoA dehydrogenase / enoyl-CoA hydratase / 3-hydroxybutyryl-CoA epimerase / enoyl-CoA isomerase: fadB.
23) (S)-Hydroxyhexanoyl-CoA <=> 3-Oxohexanoyl-CoA. (S)-Hydroxyhexanoyl-CoA + NAD+ <=> 3-Oxohexanoyl-CoA + NADH + H+ (R04748, EC 1.1.1.35). Catalysed by 3-hydroxyacyl-CoA dehydrogenase / enoyl-CoA hydratase / 3-hydroxybutyryl-CoA epimerase: P40_13525; 3-hydroxyacyl-CoA dehydrogenase / enoyl-CoA hydratase / 3-hydroxybutyryl-CoA epimerase / enoyl-CoA isomerase: fadB; 3-hydroxyacyl-CoA dehydrogenase: P40_07825.
24) 3-Oxohexanoyl-CoA <=> Butanoyl-CoA + Acetyl-CoA. Acetyl-CoA + Butanoyl-CoA <=> CoA + 3-Oxohexanoyl-CoA (R01177, EC 2.3.1.16, 2.3.1.9). Catalysed by acetyl-CoA C-acetyltransferase: P40_03155, P40_03285, P40_06790, P40_07600, P40_09895, P40_13530, P40_14110, P40_15820, P40_18585, P40_20480; acetyl-CoA acyltransferase: P40_00615, P40_06460, fadA.
25) Butanoyl-CoA <=> Crotonoyl-CoA. Butanoyl-CoA + FAD <=> FADH2 + Crotonoyl-CoA (R01175, EC 1.3.8.7, 1.3.99.-). Catalysed by acyl-CoA dehydrogenase: P40_00610, P40_02230, P40_02685, P40_04490, P40_06830, P40_07640, P40_09615, P40_09645, P40_09890, P40_11635, P40_12000, P40_13950, P40_16635, P40_19175, P40_20530; acyl-CoA dehydrogenase: P40_09055.
26) Crotonoyl-CoA <=> (S)-3-Hydroxybutanoyl-CoA. (S)-3-Hydroxybutanoyl-CoA <=> Crotonoyl-CoA + H2O (R03026, EC 4.2.1.17). Catalysed by 3-hydroxyacyl-CoA dehydrogenase / enoyl-CoA hydratase / 3-hydroxybutyryl-CoA epimerase: P40_13525; 3-hydroxyacyl-CoA dehydrogenase / enoyl-CoA hydratase / 3-hydroxybutyryl-CoA epimerase / enoyl-CoA isomerase: fadB.
27) (S)-3-Hydroxybutanoyl-CoA <=> Acetoacetyl-CoA. (S)-3-Hydroxybutanoyl-CoA + NAD+ <=> Acetoacetyl-CoA + NADH + H+ (R01975, EC 1.1.1.35). Catalysed by 3-hydroxyacyl-CoA dehydrogenase / enoyl-CoA hydratase / 3-hydroxybutyryl-CoA epimerase: P40_13525; 3-hydroxyacyl-CoA dehydrogenase / enoyl-CoA hydratase / 3-hydroxybutyryl-CoA epimerase / enoyl-CoA isomerase: fadB; 3-hydroxyacyl-CoA dehydrogenase: P40_07825.
28) Acetoacetyl-CoA <=> Acetyl-CoA. 2 Acetyl-CoA <=> CoA + Acetoacetyl-CoA (R00238, EC 2.3.1.16, 2.3.1.9). Catalysed by acetyl-CoA C-acetyltransferase: P40_03155, P40_03285, P40_06790, P40_07600, P40_09895, P40_13530, P40_14110, P40_15820, P40_18585, P40_20480; acetyl-CoA acyltransferase: P40_00615, P40_06460, fadA.

## Fatty acid biosynthesis, initiation (module M00082, complete in this genome)
1) Acetyl-CoA => Malonyl-CoA. ATP + Acetyl-CoA + HCO3- <=> ADP + Orthophosphate + Malonyl-CoA (R00742, EC 6.4.1.2). Catalysed by acetyl-CoA carboxylase, biotin carboxylase subunit: P40_04855; acetyl-CoA carboxylase carboxyl transferase subunit alpha: P40_09235; acetyl-CoA carboxylase carboxyl transferase subunit beta: P40_12770; acetyl-CoA carboxylase biotin carboxyl carrier protein: P40_04860.
2) Malonyl-CoA => Malonyl-[acyl-carrier protein]. Malonyl-CoA + Acyl-carrier protein <=> CoA + Malonyl-[acyl-carrier protein] (R01626, EC 2.3.1.39). Catalysed by [acyl-carrier-protein] S-malonyltransferase: P40_13200.
3) From the substrate of step 1: Acetyl-CoA => Acetyl-[acyl-carrier protein]. Reaction R01624. No gene is listed for this step.
4) Acetyl-[acyl-carrier protein] + Malonyl-[acyl-carrier protein] => Acetoacetyl-[acp]. Reaction R04355 (P40_07220, P40_13185), as in step 1 of module M00083.
Alternative to steps 3-4: Acetyl-CoA + Malonyl-[acyl-carrier protein] => Acetoacetyl-[acp]. Acetyl-CoA + Malonyl-[acyl-carrier protein] <=> Acetoacetyl-[acp] + CoA + CO2 (R10707, EC 2.3.1.180). Catalysed by acetoacetyl-[acyl-carrier protein] synthase: P40_15825.

## Further reactions
Hexadecanoic acid => Palmitoyl-CoA. ATP + Hexadecanoic acid + CoA <=> AMP + Palmitoyl-CoA + Diphosphate (R01280, EC 6.2.1.3). Catalysed by long-chain-fatty-acid---CoA ligase: P40_02590, P40_05475, P40_07585, P40_09855, P40_16245, P40_17785, P40_18370, P40_20010, P40_21430.
Hexadecanoyl-[acp] => 3-Oxostearoyl-[acp]. Hexadecanoyl-[acp] + Malonyl-[acyl-carrier protein] <=> 3-Oxostearoyl-[acp] + Acyl-carrier protein + CO2 (R07762, EC 2.3.1.179, 2.3.1.41). Catalysed by 3-oxoacyl-[acyl-carrier-protein] synthase I: P40_07220; 3-oxoacyl-[acyl-carrier-protein] synthase II: P40_13185.
3-Oxostearoyl-[acp] => (3R)-3-Hydroxyoctadecanoyl-[acyl-carrier protein]. 3-Oxostearoyl-[acp] + NADPH + H+ <=> (3R)-3-Hydroxyoctadecanoyl-[acyl-carrier protein] + NADP+ (R07763, EC 1.1.1.100). Catalysed by 3-oxoacyl-[acyl-carrier protein] reductase: P40_06375, fabG, P40_07410, P40_09620, P40_09865, P40_11585, P40_15215, P40_16530.
(3R)-3-Hydroxyoctadecanoyl-[acyl-carrier protein] => (2E)-Octadecenoyl-[acp]. (3R)-3-Hydroxyoctadecanoyl-[acyl-carrier protein] <=> (2E)-Octadecenoyl-[acp] + H2O (R07764, EC 2.3.1.-, 4.2.1.-). Catalysed by 3-hydroxyacyl-[acyl-carrier-protein] dehydratase: P40_09210.
(2E)-Octadecenoyl-[acp] => Octadecanoyl-[acyl-carrier protein]. (2E)-Octadecenoyl-[acp] + NADH + H+ <=> Octadecanoyl-[acyl-carrier protein] + NAD+ (R07765, EC 1.3.1.9). Catalysed by enoyl-[acyl-carrier protein] reductase I: P40_11410.
Links Stearoyl-CoA and Oleoyl-CoA. Stearoyl-CoA + 2 Ferrocytochrome b5 + Oxygen + 2 H+ <=> Oleoyl-CoA + 2 Ferricytochrome b5 + 2 H2O (R02222, EC 1.14.19.1). Catalysed by stearoyl-CoA desaturase (Delta-9 desaturase): P40_01050.
Links Stearoyl-CoA and Oleoyl-CoA. Stearoyl-CoA + NADPH + H+ + Oxygen <=> Oleoyl-CoA + NADP+ + 2 H2O (R12048, EC 1.14.19.-). Catalysed by NADPH-dependent stearoyl-CoA 9-desaturase: P40_06765; stearoyl-CoA 9-desaturase NADPH oxidoreductase: P40_06760.

## Modules complete in this genome
beta-Oxidation, acyl-CoA synthesis (M00086)
Fatty acid biosynthesis, initiation (M00082)
Fatty acid biosynthesis, elongation (M00083)
beta-Oxidation (M00087)
